1496.3131.PATRIC.KEGGprot.bhi (csbl/cdifficile_diet_interactions): Phenylpropanoid biosynthesis
Organism: an organism or community that the file does not name
4 reactions and 4 genes.
The model file names no subsystems; reactions are grouped by the subsystem or pathway that their identifiers have in BiGG, VMH, KEGG or MetaCyc, so a group may be only a fragment of its pathway.
Identifiers like noa:BKM31_32915 are KEGG genes, often of other species, which seem to stand in for this genome's matching genes.

- beta-D-Glucosyl-2-coumarinate + H2O <=> 2-Coumarinate + beta-D-Glucose in the cytosol. Beta-D-Glucosyl-2-Coumarinate Glucohydrolase (EC 3.2.1.21), encoded by noa:BKM31_32915 or now:GBF35_11770.
- 5-Hydroxyferuloyl-CoA + S-Adenosyl-L-methionine <=> Sinapoyl-CoA + S-Adenosyl-homocysteine + H+ in the cytosol. S-Adenosyl-L-Methionine:Caffeoyl-Coa 3-O-Methyltransferase (EC 2.1.1.104), encoded by bce:BC4378.
- 4-Coumarate + H+ => 4-Vinylphenol + CO2 in the cytosol. phenylacrylic acid decarboxylase (EC 4.1.1.-), encoded by din:Selin_2041.
- Caffeate + H+ => 3,4-Dihydroxystyrene + CO2 in the cytosol. rxn02415 (EC 4.1.1.-), encoded by din:Selin_2041.